Galactose metabolism in Rhodococcus equi NBRC 101255 = C 701
Subsystem of AGORA 1.03 Rhodococcus equi NBRC 101255 = C 701, a genome-scale metabolic model of Rhodococcus equi NBRC 101255 = C 701. It holds 6 reactions and 8 genes.

- 2-Dehydro-3-deoxy-D-galactonate 6-phosphate ⇌ Glyceraldehyde 3-phosphate + pyruvate in the cytosol. 2-dehydro-3-deoxy-6-phosphogalactonate aldolase (EC 4.1.2.21, 4.1.2.55), encoded by g.208134.CDS.48.
- D-Glucose 1-phosphate + proton + UTP ⇌ Diphosphate + UDPglucose in the cytosol. UTP-Glucose-1-Phosphate Uridylyltransferase, encoded by g.208134.CDS.1430.
- UDPglucose ⇌ UDP-D-galactose(2-) in the cytosol. UDPglucose 4-Epimerase (EC 5.1.3.2), encoded by g.208134.CDS.2455 or g.208134.CDS.3368 or g.208134.CDS.4875.
- (2R,3R,4S,5R,6R)-3,4,5-trihydroxy-6-(hydroxymethyl)oxan-2-yl phosphate + proton + UTP ⇌ Diphosphate + UDP-D-galactose(2-) in the cytosol. Galactose-1-Phosphate Uridylyltransferase (EC 2.7.7.10, 2.7.7.64), encoded by g.208134.CDS.4485.
- Water + Lactose → D-Galactose + D-glucose in the cytosol. b-galactosidase (EC 3.2.1.108, 3.2.1.23), encoded by g.208134.CDS.2273 or g.208134.CDS.2273.
- ATP + D-Galactose → ADP + (2R,3R,4S,5R,6R)-3,4,5-trihydroxy-6-(hydroxymethyl)oxan-2-yl phosphate + proton in the cytosol. Galactokinase, encoded by g.208134.CDS.4134.

Genes: g.208134.CDS.48, g.208134.CDS.4134, g.208134.CDS.4485, g.208134.CDS.1430, g.208134.CDS.2273, g.208134.CDS.2455, g.208134.CDS.3368, g.208134.CDS.4875